C5-Branched dibasic acid metabolism in Paenibacillus polymyxa (strain E681)
Subsystem of Path2Models BMID000000141863, a genome-scale metabolic model of Paenibacillus polymyxa (strain E681). It holds 6 reactions and 14 genes.
The model assigns no subsystems; reactions are grouped by the KEGG pathway of their KEGG reaction, so a group may be only a fragment of its pathway. Arrows are two-way because the pipeline did not curate directions.

- H2O + citraconate(2-) <=> D-erythro-3-methylmalate(2-) in the intracellular. R03898 (EC 4.2.1.35), encoded by PPE_02657 or PPE_02658.
- NADH(2-) + CO(2) + 2-oxobutanoate <=> D-erythro-3-methylmalate(2-) + NAD(+) in the intracellular. (2R,3S)-3-methylmalate:NAD+ oxidoreductase (EC 1.1.1.85, 1.1.1.n5), encoded by PPE_01374.
- H2O + citraconate(2-) <=> D-citramalate(2-) in the intracellular. (R)-2-Methylmalate hydro-lyase (EC 4.2.1.35), encoded by PPE_02657 or PPE_02658.
- H(+) + 2 pyruvate <=> CO(2) + 2-acetyllactate in the intracellular. pyruvate:pyruvate acetaldehydetransferase (decarboxylating) (EC 2.2.1.6, 4.1.3.18), encoded by PPE_00080 or PPE_01370 or PPE_01371 or PPE_02046 or MetaCyc_GH6J_1365_MONOMER or MetaCyc_GH6J_1366_MONOMER or MetaCyc_GH6J_2040_MONOMER.
- H(+) + 2-acetyllactate <=> CO(2) + (R)-acetoin in the intracellular. 2-Acetolactate carboxy-lyase (EC 4.1.1.5), encoded by PPE_02045 or MetaCyc_GH6J_2039_MONOMER.
- CoA + itaconate(2-) + ATP <=> itaconyl-CoA(5-) + ADP + phosphate in the intracellular. Itaconate:CoA ligase (ADP-forming) (EC 6.2.1.5), encoded by PPE_01873 or PPE_01874.